One subsystem of Results_151012_ethanol_0.25_iMM904_NADcorrected_1127_FTHFLm_YPEtoh_g_m_n_c (tlawrence3/Tasmanian-Devil), a genome-scale metabolic model of Saccharomyces cerevisiae S288C: 5 reactions and 7 genes.
The model file names no subsystems; reactions are grouped by the subsystem or pathway that their identifiers have in BiGG, VMH, KEGG or MetaCyc, so a group may be only a fragment of its pathway.

- 2_Oxoglutarate + L_Alanine <=> L_Glutamate + Pyruvate in the cytosol. L-alanine transaminase (EC 2.6.1.2), encoded by ALT2.
- 2_Oxoglutarate + L_Aspartate <=> L_Glutamate + Oxaloacetate in the cytosol. Aspartate transaminase (EC 2.6.1.1), encoded by AAT2.
- L_Aspartate + L_Citrulline <=> N omega L Arginino succinate in the cytosol. R_ARGSSr, encoded by ARG1.
- 4 Phospho L aspartate => L Aspartate 4 semialdehyde in the cytosol. R_ASADi, encoded by HOM2.
- L_Aspartate + L_Glutamine => L_Asparagine + L_Glutamate in the cytosol. Asparagine synthase (glutamine-hydrolysing) (EC 6.3.5.4), encoded by YML096W or ASN2 or ASN1.

Subsystem: Alanine and Aspartate Metabolism